One subsystem of AGORA2 Salmonella enterica subsp enterica serovar Enteritidis str 640631, a genome-scale metabolic model of Salmonella enterica subsp enterica serovar Enteritidis str 640631, version 2.01: 19 reactions and 28 genes.

1. ATP phosphoribosyltransferase, EC 2.4.2.17
   ATP + 5-Phospho-alpha-D-ribose 1-diphosphate -> Diphosphate + 1-(5-Phosphoribosyl)-ATP  (cytosol)
   Genes: 887066.3.1494_1.peg
   MetaNetX MNXR68424

2. phosphoribosyl-ATP pyrophosphatase, EC 3.6.1.31
   H2O + 1-(5-Phosphoribosyl)-ATP -> H+ + Diphosphate + 1-(5-Phosphoribosyl)-AMP  (cytosol)
   Genes: 887066.3.1501_5_4.peg
   MetaNetX MNXR4426

3. phosphoribosyl-AMP cyclohydrolase, EC 3.5.4.19
   H2O + 1-(5-Phosphoribosyl)-AMP -> 1-(5-Phosphoribosyl)-5-[(5-phosphoribosylamino)methylideneamino]imidazole-4-carboxamide  (cytosol)
   Genes: 887066.3.1501_5_4.peg
   MetaNetX MNXR4424

4. 1-(5-phosphoribosyl)-5-[(5-phosphoribosylamino)methylideneamino)imidazole-4-carboxamide isomerase, EC 5.3.1.16
   1-(5-Phosphoribosyl)-5-[(5-phosphoribosylamino)methylideneamino]imidazole-4-carboxamide <-> 5-[(5-phospho-1-deoxyribulos-1-ylamino)methylideneamino]-1-(5-phosphoribosyl)imidazole-4-carboxamide  (cytosol)
   Genes: 887066.3.1499_6.peg
   MetaNetX MNXR4439

5. Imidazole-glycerol-3-phosphate synthase, EC 2.4.2.-
   L-glutamine + 5-[(5-phospho-1-deoxyribulos-1-ylamino)methylideneamino]-1-(5-phosphoribosyl)imidazole-4-carboxamide -> 5-Amino-1-(5-Phospho-D-ribosyl)imidazole-4-carboxamide + D-erythro-1-(Imidazol-4-yl)glycerol 3-phosphate + L-glutamate + H+  (cytosol)
   Genes: 887066.3.1498_7.peg
   MetaNetX MNXR31741

6. imidazoleglycerol-phosphate dehydratase, EC 4.2.1.19
   D-erythro-1-(Imidazol-4-yl)glycerol 3-phosphate -> H2O + 3-(Imidazol-4-yl)-2-oxopropyl phosphate  (cytosol)
   Genes: 887066.3.1497_11_8.peg
   MetaNetX MNXR3090

7. Histidinol-phosphate aminotransferase (EC 2.6.1.9)
   2-Oxoglutarate + L-Histidinol phosphate <-> L-glutamate + 3-(Imidazol-4-yl)-2-oxopropyl phosphate  (cytosol)
   Genes: 887066.3.1496_9.peg
   MetaNetX MNXR31722

8. histidinol-phosphatase, EC 3.1.3.15
   H2O + L-Histidinol phosphate -> L-Histidinol + phosphate  (cytosol)
   Genes: 887066.3.1497_11_8.peg
   MetaNetX MNXR2969

9. histidinol dehydrogenase, EC 1.1.1.23
   H2O + L-Histidinol + 2 NAD+ -> 3 H+ + L-histidine + 2 NADH  (cytosol)
   Genes: 887066.3.1495_15.peg
   MetaNetX MNXR2968

10. Histidase, EC 4.3.1.3
   L-histidine -> Ammonium + Urocanate  (cytosol)
   Genes: SEEE0631_RS33205 or WP_001095241.1
   MetaNetX MNXR83116

11. Urocanase, EC 4.2.1.49
   H2O + Urocanate -> 4-Imidazolone-5-propanoate  (cytosol)
   Genes: WP_001115195.1 or SEEE0631_RS33200
   KEGG R02914; MetaNetX MNXR105150

12. Imidazolonepropionase, EC 3.5.2.7
   4-Imidazolone-5-propanoate + H2O -> N-Formimidoyl-L-glutamate + H+  (cytosol)
   Genes: WP_001249485.1 or SEEE0631_RS33185
   Rhea 23663; KEGG R02288; MetaNetX MNXR100896

13. formimidoylglutamase, EC 3.5.3.8
   N-Formimidoyl-L-glutamate + H2O + H+ -> Formamide + L-glutamate  (cytosol)
   Genes: SEEE0631_RS33190 or SEEE0631_RS37550
   MetaNetX MNXR33152

14. Histidine Decarboxylase, EC 4.1.1.22, 4.1.1.28
   H+ + L-histidine -> CO2 + Histamine  (cytosol)
   Genes: SEEE0631_RS25485 or WP_001005548.1
   Rhea 20843; KEGG R01167; MetaNetX MNXR100581

15. L-histidinol:NAD+ oxidoreductase
   L-Histidinol + NAD+ <-> H+ + L-Histidinal + NADH  (cytosol)
   Genes: (SEEE0631_RS30960 or WP_000009620.1) or (SEEE0631_RS30960 or WP_000009620.1)
   MetaNetX MNXR58251

16. L-histidinal:NAD+ oxidoreductase
   H2O + L-Histidinal + NAD+ -> 2 H+ + L-histidine + NADH  (cytosol)
   Genes: (SEEE0631_RS30960 or WP_000009620.1) or (SEEE0631_RS30960 or WP_000009620.1)
   MetaNetX MNXR59227

17. Imidazole Acetaldeyde Dehydrogenase, EC 1.2.1.3
   H2O + imidazole-4-acetaldehyde + NAD+ -> 2 H+ + imidazol-4-ylacetate + NADH  (cytosol)
   Genes: WP_000153505.1 or SEEE0631_RS44840 or WP_001097684.1 or WP_000183988.1 or WP_001286397.1
   Rhea 31062; KEGG R04065; MetaNetX MNXR95745

18. iad[c] amidohydrolase, EC 3.5.1.4
   H2O + Indole-3-acetamide -> indole-3-acetate + Ammonium  (cytosol)
   Genes: SEEE0631_RS41415 or SEEE0631_RS39855
   MetaNetX MNXR81679

19. N-Formyl-L-aspartate amidohydrolase
   H2O + N-Formyl-L-aspartate <-> L-aspartate + Formate  (cytosol)
   Genes: WP_000106464.1 or SEEE0631_RS29610

Genes: 887066.3.1494_1.peg, SEEE0631_RS33190, SEEE0631_RS37550, SEEE0631_RS33205, WP_001095241.1, SEEE0631_RS25485, WP_001005548.1, 887066.3.1495_15.peg, SEEE0631_RS30960, WP_000009620.1, 887066.3.1497_11_8.peg, 887066.3.1496_9.peg, 887066.3.1498_7.peg, WP_000153505.1, SEEE0631_RS44840, WP_001097684.1, WP_000183988.1, WP_001286397.1, SEEE0631_RS41415, SEEE0631_RS39855, WP_001249485.1, SEEE0631_RS33185, WP_000106464.1, SEEE0631_RS29610, 887066.3.1501_5_4.peg, 887066.3.1499_6.peg, WP_001115195.1, SEEE0631_RS33200

Subsystem: Histidine metabolism